NaH2_transposed_filled_constrained (YahyaFarooqi/AntiGEM): Membrane Lipid Metabolism
Organism: Bacillus subtilis subsp. subtilis str. 168
17 reactions and 10 genes.
The model file names no subsystems; reactions are grouped by the subsystem or pathway that their identifiers have in BiGG, VMH, KEGG or MetaCyc, so a group may be only a fragment of its pathway.

1. Acetyl-CoA C-acyltransferase (butanoyl-CoA) (r) (ACACT2r), EC 2.3.1.9, 2.3.1.16
   Acetyl-CoA + Butanoyl-CoA -> 3-Oxohexanoyl-CoA + CoA  (cytosol)
   Genes: fadA

2. 3-hydroxyacyl-CoA dehydrogenase (3-oxohexanoyl-CoA) (HACD2), EC 1.1.1.35, 1.1.1.211
   3-Oxohexanoyl-CoA + H+ + NADH -> (S)-3-Hydroxyhexanoyl-CoA + NAD+  (cytosol)
   Genes: fadN

3. 3-hydroxyacyl-CoA dehydratase (3-hydroxyhexanoyl-CoA) (ECOAH2), EC 4.2.1.17, 4.2.1.74
   (S)-3-Hydroxyhexanoyl-CoA -> H2O + Trans-Hex-2-enoyl-CoA  (cytosol)
   Genes: fadB or ldeF

4. Acetyl-CoA C-acyltransferase (hexanoyl-CoA) (r) (ACACT3r), EC 2.3.1.9
   Acetyl-CoA + Hexanoyl-CoA (n-C6:0CoA) -> 3-Oxooctanoyl-CoA + CoA  (cytosol)
   Genes: fadA

5. 3-hydroxyacyl-CoA dehydrogenase (3-oxooctanoyl-CoA) (HACD3), EC 1.1.1.35, 1.1.1.211
   3-Oxooctanoyl-CoA + H+ + NADH -> (S)-3-Hydroxyoctanoyl-CoA + NAD+  (cytosol)
   Genes: fadN

6. 3-hydroxyacyl-CoA dehydratase (3-hydroxyoctanoyl-CoA) (ECOAH3), EC 4.2.1.17, 4.2.1.74
   (S)-3-Hydroxyoctanoyl-CoA -> H2O + Trans-Oct-2-enoyl-CoA  (cytosol)
   Genes: ldeF or fadB

7. Acetyl-CoA C-acyltransferase (octanoyl-CoA) (r) (ACACT4r), EC 2.3.1.9, 2.3.1.16
   Acetyl-CoA + Octanoyl-CoA (n-C8:0CoA) -> 3-Oxodecanoyl-CoA + CoA  (cytosol)
   Genes: fadA

8. 3-hydroxyacyl-CoA dehydrogenase (3-oxodecanoyl-CoA) (HACD4), EC 1.1.1.35, 1.1.1.211
   3-Oxodecanoyl-CoA + H+ + NADH -> (S)-3-Hydroxydecanoyl-CoA + NAD+  (cytosol)
   Genes: fadN

9. 3-hydroxyacyl-CoA dehydratase (3-hydroxydecanoyl-CoA) (ECOAH4), EC 4.2.1.17, 4.2.1.74
   (S)-3-Hydroxydecanoyl-CoA -> Trans-Dec-2-enoyl-CoA + H2O  (cytosol)
   Genes: ldeF or fadB

10. Acetyl-CoA C-acyltransferase (tetradecanoyl-CoA) (r) (ACACT7r), EC 2.3.1.9, 2.3.1.16, 2.3.1.155
   Acetyl-CoA + Tetradecanoyl-CoA (n-C14:0CoA) -> 3-Oxohexadecanoyl-CoA + CoA  (cytosol)
   Genes: fadA

11. 3-hydroxyacyl-CoA dehydrogenase (3-oxohexadecanoyl-CoA) (HACD7), EC 1.1.1.35, 1.1.1.211
   3-Oxohexadecanoyl-CoA + H+ + NADH -> (S)-3-Hydroxyhexadecanoyl-CoA + NAD+  (cytosol)
   Genes: fadN

12. 3-hydroxyacyl-CoA dehydratase (3-hydroxyhexadecanoyl-CoA) (ECOAH7), EC 4.2.1.17, 4.2.1.74
   (S)-3-Hydroxyhexadecanoyl-CoA -> H2O + Trans-Hexadec-2-enoyl-CoA  (cytosol)
   Genes: ldeF or fadB

13. Acetyl-CoA C-acetyltransferase (ACACT1r), EC 2.3.1.9
   2 Acetyl-CoA -> Acetoacetyl-CoA + CoA  (cytosol)
   Genes: mmgA

14. Acetyl-CoA carboxylase (ACCOAC), EC 6.4.1.2
   Acetyl-CoA + ATP + Bicarbonate -> ADP + H+ + Malonyl CoA + Phosphate  (cytosol)
   Genes: accA and accD and accB and accC and birA

15. 3-hydroxyacyl-CoA dehydrogenase (3-oxododecanoyl-CoA) (HACD5), EC 1.1.1.35, 1.1.1.211
   3-Oxododecanoyl-CoA + H+ + NADH -> (S)-3-Hydroxydodecanoyl-CoA + NAD+  (cytosol)
   Genes: fadN

16. 3-hydroxyacyl-CoA dehydrogenase (3-oxotetradecanoyl-CoA) (HACD6), EC 1.1.1.35, 1.1.1.211
   3-Oxotetradecanoyl-CoA + H+ + NADH -> (S)-3-Hydroxytetradecanoyl-CoA + NAD+  (cytosol)
   Genes: fadN

17. 3-hydroxyacyl-CoA dehydratase (3-hydroxytetradecanoyl-CoA) (ECOAH6), EC 4.2.1.17, 4.2.1.74
   (S)-3-Hydroxytetradecanoyl-CoA -> H2O + Trans-Tetradec-2-enoyl-CoA  (cytosol)
   Genes: ldeF or fadB

Genes: fadA, mmgA, accA, accD, accB, accC, birA, fadN, fadB, ldeF